One subsystem of Generated by homology with MetaCyc database (JunGeng/Microbiota-D3), a genome-scale metabolic model of Dorea formicigenerans ATCC 27755: 4 reactions and 2 genes.

1. hydroxyethylthiazole kinase, EC 2.7.1.50
   ATP + 5-(2-hydroxyethyl)-4-methylthiazole → ADP + H+ + 4-methyl-5-(2-phosphooxyethyl)thiazole  (system)
   Genes: thiM

2. TMP diphosphorylase;thiamine-phosphate diphosphorylase;thiamine monophosphate pyrophosphorylase;thiamine phosphate synthase, EC 2.5.1.3
   4-amino-2-methyl-5-(diphosphooxymethyl)pyrimidine + H+ + 4-methyl-5-(2-phosphooxyethyl)thiazole → diphosphate + thiamine phosphate  (system)
   Genes: thiE

3. HMP kinase;4-amino-2-methyl-5-hydroxymethylpyrimidine kinase;hydroxymethylpyrimidine (HMP) kinase, EC 2.7.1.49
   ATP + 4-amino-2-methyl-5-pyrimidinemethanol → ADP + 4-amino-2-methyl-5-(phosphooxymethyl)pyrimidine + H+  (system)
   Genes: thiE

4. 4-amino-2-methyl-5-phosphomethylpyrimidine kinase;HMP-P kinase;4-amino-2-methyl-5-hydroxymethylpyrimidine phosphate kinase;hydroxymethylpyrimidine phosphate (HMP-P) kinase, EC 2.7.4.7
   4-amino-2-methyl-5-(phosphooxymethyl)pyrimidine + ATP → ADP + 4-amino-2-methyl-5-(diphosphooxymethyl)pyrimidine  (system)
   Genes: thiE

Genes: thiE, thiM

Subsystem: thiamine formation from pyrithiamine and oxythiamine (yeast)